Selenocompound metabolism in Providencia rettgeri 2 (metagenomic species pangenome msp_0082c)
Subsystem of Gut microbiome atlas model msp_0082c, a genome-scale metabolic model of Providencia rettgeri 2 (metagenomic species pangenome msp_0082c). It holds 4 reactions.
The model file names no subsystems; reactions are grouped by the subsystem or pathway that their identifiers have in BiGG, VMH, KEGG or MetaCyc, so a group may be only a fragment of its pathway.

1. Selenocystathionine L-homocysteine-lyase (deaminating) (rxn03379), EC 4.4.1.8
   H2O + Selenocystathionine => NH3 + Pyruvate + Selenohomocysteine  (cytosol)

2. Hydrogen selenide:NADP+ oxidoreductase (rxn11571), EC 1.8.1.-
   3 NADPH + 3 H+ + Selenite => 3 H2O + 3 NADP + Selenide  (cytosol)

3. ATP:selenide, water phosphotransferase (rxn02569), EC 2.7.9.3
   H2O + ATP + Selenide <=> Phosphate + AMP + 2 H+ + Selenophosphate  (cytosol)

4. selenocysteine synthase (rxn09244), EC 2.9.1.1
   2 H+ + Selenophosphate + L-Seryl-tRNA(Sec) <=> Phosphate + L-Selenocysteinyl-tRNA(Sec)  (cytosol)